One subsystem of 2702.441 (emmamglass/bacterialvaginosis_interactions), a genome-scale metabolic model of Gardnerella vaginalis: 12 reactions and 12 genes.
The model file names no subsystems; reactions are grouped by the subsystem or pathway that their identifiers have in BiGG, VMH, KEGG or MetaCyc, so a group may be only a fragment of its pathway.
Identifiers like rsq:Rsph17025_3177 are KEGG genes, often of other species, which seem to stand in for this genome's matching genes.

1. R09800, EC 3.5.4.44
   Ectoine + H2O ⇌ (2S)-2-acetamido-4-aminobutanoate  (cytosol)
   Genes: rsq:Rsph17025_3177

2. L-O-Phosphoserine phosphohydrolase, EC 3.1.3.3
   phosphoserine + H2O → Phosphate + L-Serine  (cytosol)
   Genes: gvh:HMPREF9231_0776

3. L-Serine Ammonia-Lyase, EC 4.2.1.13, 4.3.1.17, 4.3.1.19
   L-Serine → Pyruvate + NH3  (cytosol)
   Genes: gvg:HMPREF0421_20456

4. Threonine Aldolase, EC 2.1.2.1
   L-Serine + Tetrahydrofolate ⇌ H2O + Glycine + 5-10-Methylenetetrahydrofolate  (cytosol)

5. L-Serine Hydro-Lyase [Adding 1-C-(Indol-3-Yl)Glycerol 3-Phosphate; L-Tryptophan And Glyceraldehyde-3-Phosphate-Forming], EC 4.2.1.20
   L-Serine + Indoleglycerol phosphate ⇌ H2O + L-Tryptophan + Glyceraldehyde3-phosphate  (cytosol)

6. ATP:L-homoserine O-phosphotransferase, EC 2.7.1.39
   L-Homoserine + ATP → ADP + H+ + O-Phospho-L-homoserine  (cytosol)
   Genes: gvg:HMPREF0421_20507 or gvg:HMPREF0421_20316

7. O-Phospho-L-homoserine phospho-lyase (adding water), EC 4.2.3.1, 4.2.99.2
   O-Phospho-L-homoserine + H2O → L-Threonine + Phosphate  (cytosol)
   Genes: gvh:HMPREF9231_0704

8. Aspartate Kinase, EC 2.7.2.4
   ATP + L-Aspartate ⇌ ADP + 4-Phospho-L-aspartate  (cytosol)
   Genes: blo:BL0493 or gvg:HMPREF0421_20042

9. Aspartate-Semialdehyde Dehydrogenase, EC 1.2.1.11
   4-Phospho-L-aspartate + NADPH + H+ ⇌ L-Aspartate4-semialdehyde + NADP + Phosphate  (cytosol)
   Genes: kci:CKCE_0405 or gvg:HMPREF0421_20040

10. Homoserine Dehydrogenase, EC 1.1.1.3
   NAD + L-Homoserine ⇌ NADH + H+ + L-Aspartate4-semialdehyde  (cytosol)
   Genes: gvg:HMPREF0421_20315

11. Homoserine Dehydrogenase, EC 1.1.1.3
   NADP + L-Homoserine ⇌ NADPH + H+ + L-Aspartate4-semialdehyde  (cytosol)
   Genes: gvg:HMPREF0421_20315

12. Creatine amidinohydrolase, EC 3.5.3.3
   Creatine + H2O → Urea + Sarcosine  (cytosol)
   Genes: bph:Bphy_6284

Subsystem: Glycine, serine and threonine metabolism